SGB_021 (petemeng/metagenomics-best-practices): 3,5-dichlorocatechol degradation
Organism: an organism or community that the file does not name
3 reactions and 3 genes.

1. 3-oxoadipate:NAD+ oxidoreductase, EC 1.3.1.32
   H+ + NADH + Maleylacetate → NAD + 3-Oxoadipate  (cytosol)
   Genes: SGB_021__k141_1197_15 or SGB_021__k141_40548_2 or SGB_021__k141_45155_50

2. 3-oxoadipate:NADP+ oxidoreductase, EC 1.3.1.32
   H+ + NADPH + Maleylacetate → NADP + 3-Oxoadipate  (cytosol)
   Genes: SGB_021__k141_1197_15 or SGB_021__k141_40548_2 or SGB_021__k141_45155_50

3. maleylacetate reductase, EC 1.3.1.32
   H+ + NADH + 5-Methylmaleylacetate → NAD + 2-Methyl-3-oxoadipate  (cytosol)
   Genes: SGB_021__k141_1197_15 or SGB_021__k141_40548_2 or SGB_021__k141_45155_50